Transport, lysosomal in Homo sapiens (part 23 of 28)
Subsystem of Male whole body metabolic reconstruction, Harvetta. (Digital-Metabolic-Twin-Centre/gpuGEM), a genome-scale metabolic model of Homo sapiens. It holds 864 reactions and 25 genes.

653. "V-Type ATPase, H+ Transporting, Lysosomal" (Cervix_ATPasel), EC 3.6.3.14
   H2O [cytosol] + ATP [cytosol] → ADP [cytosol] + Phosphate [cytosol] + Hydrogen Ion [compartment l]
   Genes: ((ATP6V0A4 and ATP6V0B and ATP6V0C and ATP6V0E1 and ATP6V0D2) or (ATP6V0A4 and ATP6V0B and ATP6V0C and ATP6V0E1 and ATP6V0D1) or (ATP6V0B and ATP6V0C and ATP6V0E1 and ATP6V0A1 and ATP6V0D2) or (ATP6V0B and ATP6V0C and ATP6V0E1 and ATP6V0A1 and ATP6V0D1) or (ATP6V0B and ATP6V0C and ATP6V0E1 and ATP6V0A4 and ATP6V0D2) or (ATP6V0B and ATP6V0C and ATP6V0E1 and TCIRG1 and ATP6V0D1) or (ATP6V0B and ATP6V0C and ATP6V0E1 and ATP6V0D2 and ATP6V0A4) or (ATP6V0B and ATP6V0C and ATP6V0E1 and ATP6V0D1 and ATP6V0A2) or (ATP6V0B and ATP6V0C and ATP6V0E1 and TCIRG1 and ATP6V0D2) or (ATP6V0B and ATP6V0C and ATP6V0E1 and ATP6V0A4 and ATP6V0D1) or (ATP6V0B and ATP6V0C and ATP6V0E1 and ATP6V0D2 and ATP6V0A2) or (ATP6V0B and ATP6V0C and ATP6V0E1 and ATP6V0D1 and ATP6V0A4) or (ATP6V0B and ATP6V0C and ATP6V0E1 and TCIRG1 and ATP6V0D2) or (ATP6V0B and ATP6V0C and ATP6V0E1 and TCIRG1 and ATP6V0D1)) and ((ATP6V1D and ATP6V1F and ATP6V1E1 and ATP6V1C2 and ATP6V1A and ATP6V1H and ATP6V1G1 and ATP6V1B2) or (ATP6V1D and ATP6V1F and ATP6V1G3 and ATP6V1C2 and ATP6V1B1 and ATP6V1E2 and ATP6V1H and ATP6V1A) or (ATP6V1D and ATP6V1H and ATP6V1F and ATP6V1G2 and ATP6V1E2 and ATP6V1A and ATP6V1B2 and ATP6V1C1) or (ATP6V1D and ATP6V1F and ATP6V1C2 and ATP6V1G2 and ATP6V1A and ATP6V1E2 and ATP6V1H and ATP6V1B2) or (ATP6V1D and ATP6V1F and ATP6V1G2 and ATP6V1H and ATP6V1E1 and ATP6V1C1 and ATP6V1A and ATP6V1B2) or (ATP6V1D and ATP6V1H and ATP6V1F and ATP6V1G2 and ATP6V1E1 and ATP6V1A and ATP6V1C1 and ATP6V1B2) or (ATP6V1D and ATP6V1H and ATP6V1F and ATP6V1G3 and ATP6V1E1 and ATP6V1B1 and ATP6V1A and ATP6V1C1) or (ATP6V1D and ATP6V1F and ATP6V1C2 and ATP6V1E2 and ATP6V1G3 and ATP6V1H and ATP6V1A and ATP6V1B2) or (ATP6V1D and ATP6V1F and ATP6V1G3 and ATP6V1E1 and ATP6V1B1 and ATP6V1A and ATP6V1H and ATP6V1C1) or (ATP6V1D and ATP6V1F and ATP6V1H and ATP6V1E1 and ATP6V1C2 and ATP6V1G2 and ATP6V1B1 and ATP6V1A) or (ATP6V1D and ATP6V1F and ATP6V1G2 and ATP6V1C1 and ATP6V1A and ATP6V1E2 and ATP6V1H and ATP6V1B2) or (ATP6V1D and ATP6V1H and ATP6V1F and ATP6V1A and ATP6V1E2 and ATP6V1G1 and ATP6V1C1 and ATP6V1B2) or (ATP6V1D and ATP6V1H and ATP6V1F and ATP6V1G2 and ATP6V1C2 and ATP6V1B1 and ATP6V1E2 and ATP6V1A) or (ATP6V1D and ATP6V1F and ATP6V1G2 and ATP6V1B1 and ATP6V1E1 and ATP6V1C1 and ATP6V1A and ATP6V1H) or (ATP6V1D and ATP6V1F and ATP6V1E2 and ATP6V1G3 and ATP6V1H and ATP6V1A and ATP6V1B2 and ATP6V1C1) or (ATP6V1D and ATP6V1H and ATP6V1F and ATP6V1G2 and ATP6V1E2 and ATP6V1C1 and ATP6V1A and ATP6V1B2) or (ATP6V1D and ATP6V1F and ATP6V1H and ATP6V1E1 and ATP6V1B1 and ATP6V1A and ATP6V1G3 and ATP6V1C1) or (ATP6V1D and ATP6V1H and ATP6V1F and ATP6V1G2 and ATP6V1E1 and ATP6V1C1 and ATP6V1B1 and ATP6V1A) or (ATP6V1D and ATP6V1F and ATP6V1E1 and ATP6V1A and ATP6V1H and ATP6V1G3 and ATP6V1C1 and ATP6V1B2) or (ATP6V1D and ATP6V1H and ATP6V1F and ATP6V1G2 and ATP6V1B1 and ATP6V1E2 and ATP6V1C1 and ATP6V1A) or (ATP6V1D and ATP6V1F and ATP6V1G2 and ATP6V1E2 and ATP6V1H and ATP6V1A and ATP6V1B2 and ATP6V1C1) or (ATP6V1D and ATP6V1H and ATP6V1F and ATP6V1B1 and ATP6V1A and ATP6V1E2 and ATP6V1G1 and ATP6V1C1) or (ATP6V1D and ATP6V1H and ATP6V1F and ATP6V1G2 and ATP6V1B1 and ATP6V1E2 and ATP6V1C1 and ATP6V1A) or (ATP6V1D and ATP6V1F and ATP6V1G3 and ATP6V1C2 and ATP6V1B1 and ATP6V1A and ATP6V1E2 and ATP6V1H) or (ATP6V1D and ATP6V1F and ATP6V1C2 and ATP6V1B1 and ATP6V1E2 and ATP6V1G3 and ATP6V1H and ATP6V1A) or (ATP6V1D and ATP6V1F and ATP6V1G2 and ATP6V1B1 and ATP6V1H and ATP6V1E1 and ATP6V1A and ATP6V1C1) or (ATP6V1D and ATP6V1H and ATP6V1F and ATP6V1G3 and ATP6V1E1 and ATP6V1C1 and ATP6V1A and ATP6V1B2) or (ATP6V1D and ATP6V1H and ATP6V1F and ATP6V1G3 and ATP6V1E2 and ATP6V1A and ATP6V1B2 and ATP6V1C1) or (ATP6V1D and ATP6V1F and ATP6V1G3 and ATP6V1E1 and ATP6V1A and ATP6V1H and ATP6V1C1 and ATP6V1B2) or (ATP6V1D and ATP6V1H and ATP6V1F and ATP6V1B1 and ATP6V1E2 and ATP6V1G3 and ATP6V1C1 and ATP6V1A) or (ATP6V1D and ATP6V1F and ATP6V1E2 and ATP6V1G3 and ATP6V1H and ATP6V1C1 and ATP6V1A and ATP6V1B2) or (ATP6V1D and ATP6V1F and ATP6V1C2 and ATP6V1G2 and ATP6V1B1 and ATP6V1E2 and ATP6V1H and ATP6V1A) or (ATP6V1D and ATP6V1H and ATP6V1F and ATP6V1G3 and ATP6V1E1 and ATP6V1C2 and ATP6V1A and ATP6V1B2) or (ATP6V1D and ATP6V1H and ATP6V1F and ATP6V1C2 and ATP6V1A and ATP6V1E2 and ATP6V1G1 and ATP6V1B2) or (ATP6V1D and ATP6V1F and ATP6V1C1 and ATP6V1G2 and ATP6V1A and ATP6V1E2 and ATP6V1H and ATP6V1B2) or (ATP6V1D and ATP6V1F and ATP6V1G3 and ATP6V1B1 and ATP6V1E2 and ATP6V1H and ATP6V1C1 and ATP6V1A) or (ATP6V1D and ATP6V1H and ATP6V1F and ATP6V1E1 and ATP6V1G2 and ATP6V1B1 and ATP6V1A and ATP6V1C1) or (ATP6V1D and ATP6V1F and ATP6V1H and ATP6V1G3 and ATP6V1E1 and ATP6V1C2 and ATP6V1A and ATP6V1B2) or (ATP6V1D and ATP6V1H and ATP6V1F and ATP6V1E1 and ATP6V1C1 and ATP6V1A and ATP6V1G3 and ATP6V1B2) or (ATP6V1D and ATP6V1H and ATP6V1F and ATP6V1G2 and ATP6V1E2 and ATP6V1C1 and ATP6V1A and ATP6V1B2) or (ATP6V1D and ATP6V1F and ATP6V1G2 and ATP6V1H and ATP6V1E1 and ATP6V1A and ATP6V1B2 and ATP6V1C1) or (ATP6V1D and ATP6V1F and ATP6V1G2 and ATP6V1E1 and ATP6V1C1 and ATP6V1A and ATP6V1H and ATP6V1B2) or (ATP6V1D and ATP6V1F and ATP6V1G2 and ATP6V1E2 and ATP6V1H and ATP6V1A and ATP6V1B2 and ATP6V1C1) or (ATP6V1D and ATP6V1F and ATP6V1G3 and ATP6V1E1 and ATP6V1C1 and ATP6V1A and ATP6V1H and ATP6V1B2) or (ATP6V1D and ATP6V1F and ATP6V1G3 and ATP6V1E2 and ATP6V1H and ATP6V1C1 and ATP6V1A and ATP6V1B2) or (ATP6V1D and ATP6V1F and ATP6V1E1 and ATP6V1C1 and ATP6V1A and ATP6V1H and ATP6V1G1 and ATP6V1B2) or (ATP6V1D and ATP6V1F and ATP6V1G2 and ATP6V1B1 and ATP6V1H and ATP6V1E1 and ATP6V1C1 and ATP6V1A) or (ATP6V1D and ATP6V1F and ATP6V1E1 and ATP6V1C2 and ATP6V1A and ATP6V1H and ATP6V1G3 and ATP6V1B2) or (ATP6V1D and ATP6V1H and ATP6V1F and ATP6V1E1 and ATP6V1C2 and ATP6V1A and ATP6V1G1 and ATP6V1B2) or (ATP6V1D and ATP6V1F and ATP6V1G3 and ATP6V1B1 and ATP6V1E2 and ATP6V1H and ATP6V1A and ATP6V1C1) or (ATP6V1D and ATP6V1F and ATP6V1H and ATP6V1G3 and ATP6V1E1 and ATP6V1B1 and ATP6V1A and ATP6V1C1) or (ATP6V1D and ATP6V1F and ATP6V1H and ATP6V1E1 and ATP6V1A and ATP6V1G3 and ATP6V1C1 and ATP6V1B2) or (ATP6V1D and ATP6V1F and ATP6V1A and ATP6V1E2 and ATP6V1H and ATP6V1G1 and ATP6V1C1 and ATP6V1B2) or (ATP6V1D and ATP6V1F and ATP6V1G2 and ATP6V1B1 and ATP6V1E2 and ATP6V1H and ATP6V1C1 and ATP6V1A) or (ATP6V1D and ATP6V1F and ATP6V1H and ATP6V1G3 and ATP6V1E1 and ATP6V1C1 and ATP6V1B1 and ATP6V1A) or (ATP6V1D and ATP6V1H and ATP6V1F and ATP6V1E1 and ATP6V1C2 and ATP6V1G2 and ATP6V1A and ATP6V1B2) or (ATP6V1D and ATP6V1F and ATP6V1G2 and ATP6V1B1 and ATP6V1H and ATP6V1E1 and ATP6V1A and ATP6V1C1) or (ATP6V1D and ATP6V1F and ATP6V1C2 and ATP6V1A and ATP6V1E2 and ATP6V1H and ATP6V1G1 and ATP6V1B2) or (ATP6V1D and ATP6V1H and ATP6V1F and ATP6V1E1 and ATP6V1C1 and ATP6V1A and ATP6V1G1 and ATP6V1B2) or (ATP6V1D and ATP6V1H and ATP6V1F and ATP6V1B1 and ATP6V1G3 and ATP6V1E1 and ATP6V1C1 and ATP6V1A) or (ATP6V1D and ATP6V1H and ATP6V1F and ATP6V1C1 and ATP6V1B1 and ATP6V1A and ATP6V1E2 and ATP6V1G1) or (ATP6V1D and ATP6V1F and ATP6V1E1 and ATP6V1C2 and ATP6V1B1 and ATP6V1A and ATP6V1H and ATP6V1G3) or (ATP6V1D and ATP6V1H and ATP6V1F and ATP6V1G2 and ATP6V1B1 and ATP6V1E2 and ATP6V1A and ATP6V1C1) or (ATP6V1D and ATP6V1H and ATP6V1F and ATP6V1C2 and ATP6V1B1 and ATP6V1A and ATP6V1E2 and ATP6V1G1) or (ATP6V1D and ATP6V1F and ATP6V1H and ATP6V1E1 and ATP6V1C2 and ATP6V1A and ATP6V1G3 and ATP6V1B2) or (ATP6V1D and ATP6V1F and ATP6V1C2 and ATP6V1A and ATP6V1E2 and ATP6V1H and ATP6V1G3 and ATP6V1B2) or (ATP6V1D and ATP6V1F and ATP6V1G2 and ATP6V1H and ATP6V1E1 and ATP6V1A and ATP6V1B2 and ATP6V1C1) or (ATP6V1D and ATP6V1F and ATP6V1G2 and ATP6V1H and ATP6V1E1 and ATP6V1C2 and ATP6V1A and ATP6V1B2) or (ATP6V1D and ATP6V1F and ATP6V1G3 and ATP6V1C2 and ATP6V1A and ATP6V1E2 and ATP6V1H and ATP6V1B2) or (ATP6V1D and ATP6V1F and ATP6V1E1 and ATP6V1C1 and ATP6V1A and ATP6V1H and ATP6V1G3 and ATP6V1B2) or (ATP6V1D and ATP6V1H and ATP6V1F and ATP6V1G3 and ATP6V1B1 and ATP6V1E2 and ATP6V1C1 and ATP6V1A) or (ATP6V1D and ATP6V1F and ATP6V1H and ATP6V1C2 and ATP6V1B1 and ATP6V1A and ATP6V1E2 and ATP6V1G1) or (ATP6V1D and ATP6V1H and ATP6V1F and ATP6V1E2 and ATP6V1G3 and ATP6V1A and ATP6V1B2 and ATP6V1C1) or (ATP6V1D and ATP6V1H and ATP6V1F and ATP6V1C2 and ATP6V1E2 and ATP6V1G3 and ATP6V1A and ATP6V1B2) or (ATP6V1D and ATP6V1F and ATP6V1B1 and ATP6V1G1 and ATP6V1H and ATP6V1E1 and ATP6V1C1 and ATP6V1A) or (ATP6V1D and ATP6V1H and ATP6V1F and ATP6V1E1 and ATP6V1C1 and ATP6V1B1 and ATP6V1A and ATP6V1G1) or (ATP6V1D and ATP6V1F and ATP6V1G2 and ATP6V1B1 and ATP6V1A and ATP6V1E2 and ATP6V1H and ATP6V1C1) or (ATP6V1D and ATP6V1F and ATP6V1H and ATP6V1G3 and ATP6V1E1 and ATP6V1C2 and ATP6V1B1 and ATP6V1A) or (ATP6V1D and ATP6V1F and ATP6V1B1 and ATP6V1G1 and ATP6V1H and ATP6V1E1 and ATP6V1A and ATP6V1C1) or (ATP6V1D and ATP6V1F and ATP6V1G1 and ATP6V1H and ATP6V1E1 and ATP6V1A and ATP6V1B2 and ATP6V1C1) or (ATP6V1D and ATP6V1F and ATP6V1E1 and ATP6V1C2 and ATP6V1B1 and ATP6V1A and ATP6V1H and ATP6V1G1) or (ATP6V1D and ATP6V1H and ATP6V1F and ATP6V1G2 and ATP6V1C2 and ATP6V1E2 and ATP6V1A and ATP6V1B2) or (ATP6V1D and ATP6V1F and ATP6V1E1 and ATP6V1C2 and ATP6V1G2 and ATP6V1B1 and ATP6V1A and ATP6V1H) or (ATP6V1D and ATP6V1F and ATP6V1B1 and ATP6V1E2 and ATP6V1G3 and ATP6V1H and ATP6V1A and ATP6V1C1) or (ATP6V1D and ATP6V1F and ATP6V1B1 and ATP6V1G3 and ATP6V1E1 and ATP6V1C1 and ATP6V1A and ATP6V1H) or (ATP6V1D and ATP6V1H and ATP6V1F and ATP6V1G3 and ATP6V1C2 and ATP6V1B1 and ATP6V1E2 and ATP6V1A) or (ATP6V1D and ATP6V1H and ATP6V1F and ATP6V1E1 and ATP6V1B1 and ATP6V1A and ATP6V1G3 and ATP6V1C1) or (ATP6V1D and ATP6V1H and ATP6V1F and ATP6V1G3 and ATP6V1E2 and ATP6V1C1 and ATP6V1A and ATP6V1B2) or (ATP6V1D and ATP6V1F and ATP6V1E1 and ATP6V1B1 and ATP6V1A and ATP6V1H and ATP6V1G1 and ATP6V1C1) or (ATP6V1D and ATP6V1F and ATP6V1G2 and ATP6V1C2 and ATP6V1B1 and ATP6V1E2 and ATP6V1H and ATP6V1A) or (ATP6V1D and ATP6V1F and ATP6V1H and ATP6V1E1 and ATP6V1C1 and ATP6V1A and ATP6V1G3 and ATP6V1B2) or (ATP6V1D and ATP6V1F and ATP6V1C2 and ATP6V1G2 and ATP6V1E2 and ATP6V1H and ATP6V1A and ATP6V1B2) or (ATP6V1D and ATP6V1F and ATP6V1G2 and ATP6V1B1 and ATP6V1E2 and ATP6V1H and ATP6V1A and ATP6V1C1) or (ATP6V1D and ATP6V1H and ATP6V1F and ATP6V1E1 and ATP6V1A and ATP6V1G1 and ATP6V1C1 and ATP6V1B2) or (ATP6V1D and ATP6V1F and ATP6V1G2 and ATP6V1B1 and ATP6V1A and ATP6V1E2 and ATP6V1H and ATP6V1C1) or (ATP6V1D and ATP6V1F and ATP6V1G2 and ATP6V1B1 and ATP6V1H and ATP6V1E1 and ATP6V1C1 and ATP6V1A) or (ATP6V1D and ATP6V1H and ATP6V1F and ATP6V1G2 and ATP6V1E1 and ATP6V1C1 and ATP6V1A and ATP6V1B2) or (ATP6V1D and ATP6V1F and ATP6V1G2 and ATP6V1H and ATP6V1E1 and ATP6V1C1 and ATP6V1A and ATP6V1B2) or (ATP6V1D and ATP6V1F and ATP6V1G3 and ATP6V1C1 and ATP6V1A and ATP6V1E2 and ATP6V1H and ATP6V1B2) or (ATP6V1D and ATP6V1H and ATP6V1F and ATP6V1G3 and ATP6V1E1 and ATP6V1A and ATP6V1C1 and ATP6V1B2) or (ATP6V1D and ATP6V1F and ATP6V1G2 and ATP6V1C2 and ATP6V1A and ATP6V1E2 and ATP6V1H and ATP6V1B2) or (ATP6V1D and ATP6V1F and ATP6V1G3 and ATP6V1E2 and ATP6V1H and ATP6V1A and ATP6V1B2 and ATP6V1C1) or (ATP6V1D and ATP6V1F and ATP6V1G2 and ATP6V1E1 and ATP6V1A and ATP6V1H and ATP6V1B2 and ATP6V1C1) or (ATP6V1D and ATP6V1F and ATP6V1G2 and ATP6V1B1 and ATP6V1E1 and ATP6V1A and ATP6V1H and ATP6V1C1) or (ATP6V1D and ATP6V1F and ATP6V1H and ATP6V1C2 and ATP6V1A and ATP6V1E2 and ATP6V1G1 and ATP6V1B2) or (ATP6V1D and ATP6V1F and ATP6V1G3 and ATP6V1C1 and ATP6V1B1 and ATP6V1A and ATP6V1E2 and ATP6V1H) or (ATP6V1D and ATP6V1H and ATP6V1F and ATP6V1G2 and ATP6V1B1 and ATP6V1E2 and ATP6V1A and ATP6V1C1) or (ATP6V1D and ATP6V1F and ATP6V1G3 and ATP6V1A and ATP6V1E2 and ATP6V1H and ATP6V1C1 and ATP6V1B2) or (ATP6V1D and ATP6V1F and ATP6V1G3 and ATP6V1E1 and ATP6V1C1 and ATP6V1B1 and ATP6V1A and ATP6V1H) or (ATP6V1D and ATP6V1H and ATP6V1F and ATP6V1G3 and ATP6V1E1 and ATP6V1C2 and ATP6V1B1 and ATP6V1A) or (ATP6V1D and ATP6V1F and ATP6V1H and ATP6V1G3 and ATP6V1E1 and ATP6V1A and ATP6V1C1 and ATP6V1B2) or (ATP6V1D and ATP6V1H and ATP6V1F and ATP6V1G2 and ATP6V1E2 and ATP6V1A and ATP6V1B2 and ATP6V1C1) or (ATP6V1D and ATP6V1F and ATP6V1H and ATP6V1B1 and ATP6V1A and ATP6V1E2 and ATP6V1G1 and ATP6V1C1) or (ATP6V1D and ATP6V1F and ATP6V1H and ATP6V1G3 and ATP6V1E1 and ATP6V1C1 and ATP6V1A and ATP6V1B2) or (ATP6V1D and ATP6V1F and ATP6V1E1 and ATP6V1C2 and ATP6V1G2 and ATP6V1A and ATP6V1H and ATP6V1B2) or (ATP6V1D and ATP6V1F and ATP6V1C1 and ATP6V1G2 and ATP6V1B1 and ATP6V1A and ATP6V1E2 and ATP6V1H) or (ATP6V1D and ATP6V1H and ATP6V1F and ATP6V1G3 and ATP6V1C2 and ATP6V1E2 and ATP6V1A and ATP6V1B2) or (ATP6V1D and ATP6V1F and ATP6V1H and ATP6V1E1 and ATP6V1C2 and ATP6V1B1 and ATP6V1A and ATP6V1G3) or (ATP6V1D and ATP6V1H and ATP6V1F and ATP6V1E1 and ATP6V1C2 and ATP6V1B1 and ATP6V1A and ATP6V1G1) or (ATP6V1D and ATP6V1F and ATP6V1C1 and ATP6V1A and ATP6V1E2 and ATP6V1H and ATP6V1G3 and ATP6V1B2) or (ATP6V1D and ATP6V1F and ATP6V1E1 and ATP6V1A and ATP6V1H and ATP6V1G1 and ATP6V1C1 and ATP6V1B2) or (ATP6V1D and ATP6V1H and ATP6V1F and ATP6V1G2 and ATP6V1E1 and ATP6V1B1 and ATP6V1A and ATP6V1C1) or (ATP6V1D and ATP6V1F and ATP6V1G2 and ATP6V1H and ATP6V1E1 and ATP6V1C2 and ATP6V1B1 and ATP6V1A) or (ATP6V1D and ATP6V1F and ATP6V1C1 and ATP6V1A and ATP6V1E2 and ATP6V1H and ATP6V1G1 and ATP6V1B2) or (ATP6V1D and ATP6V1F and ATP6V1B1 and ATP6V1A and ATP6V1E2 and ATP6V1H and ATP6V1G1 and ATP6V1C1) or (ATP6V1D and ATP6V1F and ATP6V1G2 and ATP6V1E2 and ATP6V1H and ATP6V1C1 and ATP6V1A and ATP6V1B2) or (ATP6V1D and ATP6V1H and ATP6V1F and ATP6V1E1 and ATP6V1C2 and ATP6V1G2 and ATP6V1B1 and ATP6V1A) or (ATP6V1D and ATP6V1H and ATP6V1F and ATP6V1E2 and ATP6V1G3 and ATP6V1C1 and ATP6V1A and ATP6V1B2) or (ATP6V1D and ATP6V1F and ATP6V1E1 and ATP6V1B1 and ATP6V1A and ATP6V1H and ATP6V1G3 and ATP6V1C1) or (ATP6V1D and ATP6V1H and ATP6V1F and ATP6V1C1 and ATP6V1A and ATP6V1E2 and ATP6V1G1 and ATP6V1B2) or (ATP6V1D and ATP6V1F and ATP6V1G2 and ATP6V1E1 and ATP6V1C1 and ATP6V1A and ATP6V1H and ATP6V1B2) or (ATP6V1D and ATP6V1F and ATP6V1G1 and ATP6V1H and ATP6V1E1 and ATP6V1C1 and ATP6V1A and ATP6V1B2) or (ATP6V1D and ATP6V1H and ATP6V1F and ATP6V1E1 and ATP6V1C1 and ATP6V1G2 and ATP6V1B1 and ATP6V1A) or (ATP6V1D and ATP6V1F and ATP6V1G3 and ATP6V1B1 and ATP6V1A and ATP6V1E2 and ATP6V1H and ATP6V1C1) or (ATP6V1D and ATP6V1F and ATP6V1G3 and ATP6V1E1 and ATP6V1C2 and ATP6V1A and ATP6V1H and ATP6V1B2) or (ATP6V1D and ATP6V1F and ATP6V1G2 and ATP6V1A and ATP6V1E2 and ATP6V1H and ATP6V1C1 and ATP6V1B2) or (ATP6V1D and ATP6V1F and ATP6V1G2 and ATP6V1C2 and ATP6V1E2 and ATP6V1H and ATP6V1A and ATP6V1B2) or (ATP6V1D and ATP6V1F and ATP6V1H and ATP6V1C1 and ATP6V1B1 and ATP6V1A and ATP6V1E2 and ATP6V1G1) or (ATP6V1D and ATP6V1H and ATP6V1F and ATP6V1E1 and ATP6V1C2 and ATP6V1A and ATP6V1G3 and ATP6V1B2) or (ATP6V1D and ATP6V1H and ATP6V1F and ATP6V1C2 and ATP6V1G2 and ATP6V1B1 and ATP6V1E2 and ATP6V1A) or (ATP6V1D and ATP6V1F and ATP6V1G2 and ATP6V1E1 and ATP6V1A and ATP6V1H and ATP6V1B2 and ATP6V1C1) or (ATP6V1D and ATP6V1F and ATP6V1G2 and ATP6V1C2 and ATP6V1B1 and ATP6V1A and ATP6V1E2 and ATP6V1H) or (ATP6V1D and ATP6V1F and ATP6V1H and ATP6V1E1 and ATP6V1C2 and ATP6V1A and ATP6V1G1 and ATP6V1B2) or (ATP6V1D and ATP6V1F and ATP6V1C2 and ATP6V1G2 and ATP6V1B1 and ATP6V1A and ATP6V1E2 and ATP6V1H) or (ATP6V1D and ATP6V1H and ATP6V1F and ATP6V1C2 and ATP6V1G2 and ATP6V1E2 and ATP6V1A and ATP6V1B2) or (ATP6V1D and ATP6V1F and ATP6V1B1 and ATP6V1E2 and ATP6V1G3 and ATP6V1H and ATP6V1C1 and ATP6V1A) or (ATP6V1D and ATP6V1F and ATP6V1H and ATP6V1E1 and ATP6V1C2 and ATP6V1G2 and ATP6V1A and ATP6V1B2) or (ATP6V1D and ATP6V1F and ATP6V1G2 and ATP6V1E1 and ATP6V1C2 and ATP6V1B1 and ATP6V1A and ATP6V1H) or (ATP6V1D and ATP6V1H and ATP6V1F and ATP6V1E1 and ATP6V1C1 and ATP6V1G2 and ATP6V1A and ATP6V1B2) or (ATP6V1D and ATP6V1F and ATP6V1H and ATP6V1A and ATP6V1E2 and ATP6V1G1 and ATP6V1C1 and ATP6V1B2) or (ATP6V1D and ATP6V1F and ATP6V1G2 and ATP6V1E2 and ATP6V1H and ATP6V1C1 and ATP6V1A and ATP6V1B2) or (ATP6V1D and ATP6V1F and ATP6V1G2 and ATP6V1B1 and ATP6V1E2 and ATP6V1H and ATP6V1A and ATP6V1C1) or (ATP6V1D and ATP6V1F and ATP6V1G2 and ATP6V1B1 and ATP6V1E2 and ATP6V1H and ATP6V1C1 and ATP6V1A) or (ATP6V1D and ATP6V1F and ATP6V1C1 and ATP6V1B1 and ATP6V1A and ATP6V1E2 and ATP6V1H and ATP6V1G3) or (ATP6V1D and ATP6V1F and ATP6V1G2 and ATP6V1E1 and ATP6V1C2 and ATP6V1A and ATP6V1H and ATP6V1B2) or (ATP6V1D and ATP6V1F and ATP6V1H and ATP6V1C1 and ATP6V1A and ATP6V1E2 and ATP6V1G1 and ATP6V1B2) or (ATP6V1D and ATP6V1F and ATP6V1G3 and ATP6V1C2 and ATP6V1E2 and ATP6V1H and ATP6V1A and ATP6V1B2) or (ATP6V1D and ATP6V1F and ATP6V1C1 and ATP6V1B1 and ATP6V1A and ATP6V1E2 and ATP6V1H and ATP6V1G1) or (ATP6V1D and ATP6V1F and ATP6V1E1 and ATP6V1C1 and ATP6V1B1 and ATP6V1A and ATP6V1H and ATP6V1G1) or (ATP6V1D and ATP6V1H and ATP6V1F and ATP6V1G2 and ATP6V1E1 and ATP6V1C2 and ATP6V1B1 and ATP6V1A) or (ATP6V1D and ATP6V1F and ATP6V1C2 and ATP6V1B1 and ATP6V1A and ATP6V1E2 and ATP6V1H and ATP6V1G1) or (ATP6V1D and ATP6V1F and ATP6V1G3 and ATP6V1E1 and ATP6V1C2 and ATP6V1B1 and ATP6V1A and ATP6V1H) or (ATP6V1D and ATP6V1F and ATP6V1G2 and ATP6V1B1 and ATP6V1E1 and ATP6V1A and ATP6V1H and ATP6V1C1) or (ATP6V1D and ATP6V1H and ATP6V1F and ATP6V1E1 and ATP6V1G2 and ATP6V1A and ATP6V1C1 and ATP6V1B2) or (ATP6V1D and ATP6V1H and ATP6V1F and ATP6V1B1 and ATP6V1E2 and ATP6V1G3 and ATP6V1A and ATP6V1C1) or (ATP6V1D and ATP6V1F and ATP6V1G2 and ATP6V1A and ATP6V1E2 and ATP6V1H and ATP6V1C1 and ATP6V1B2) or (ATP6V1D and ATP6V1H and ATP6V1F and ATP6V1C2 and ATP6V1B1 and ATP6V1E2 and ATP6V1G3 and ATP6V1A) or (ATP6V1D and ATP6V1H and ATP6V1F and ATP6V1G3 and ATP6V1B1 and ATP6V1E2 and ATP6V1A and ATP6V1C1) or (ATP6V1D and ATP6V1F and ATP6V1A and ATP6V1E2 and ATP6V1H and ATP6V1G3 and ATP6V1C1 and ATP6V1B2) or (ATP6V1D and ATP6V1F and ATP6V1G2 and ATP6V1C1 and ATP6V1B1 and ATP6V1A and ATP6V1E2 and ATP6V1H) or (ATP6V1D and ATP6V1H and ATP6V1F and ATP6V1E1 and ATP6V1C2 and ATP6V1B1 and ATP6V1A and ATP6V1G3) or (ATP6V1D and ATP6V1H and ATP6V1F and ATP6V1E1 and ATP6V1B1 and ATP6V1A and ATP6V1G1 and ATP6V1C1) or (ATP6V1D and ATP6V1H and ATP6V1F and ATP6V1E1 and ATP6V1A and ATP6V1G3 and ATP6V1C1 and ATP6V1B2) or (ATP6V1D and ATP6V1F and ATP6V1H and ATP6V1E1 and ATP6V1C2 and ATP6V1B1 and ATP6V1A and ATP6V1G1) or (ATP6V1D and ATP6V1F and ATP6V1B1 and ATP6V1A and ATP6V1E2 and ATP6V1H and ATP6V1G3 and ATP6V1C1) or (ATP6V1D and ATP6V1F and ATP6V1C2 and ATP6V1B1 and ATP6V1A and ATP6V1E2 and ATP6V1H and ATP6V1G3) or (ATP6V1D and ATP6V1H and ATP6V1F and ATP6V1G3 and ATP6V1E1 and ATP6V1C1 and ATP6V1B1 and ATP6V1A) or (ATP6V1D and ATP6V1F and ATP6V1G2 and ATP6V1B1 and ATP6V1E1 and ATP6V1C1 and ATP6V1A and ATP6V1H) or (ATP6V1D and ATP6V1H and ATP6V1F and ATP6V1G2 and ATP6V1E1 and ATP6V1C2 and ATP6V1A and ATP6V1B2) or (ATP6V1D and ATP6V1F and ATP6V1B1 and ATP6V1G3 and ATP6V1H and ATP6V1E1 and ATP6V1C1 and ATP6V1A))

654. Transport of Glucuronate into Lysososme (Cervix_GLCURtly)
   Hydrogen Ion [cytosol] + D-Glucuronic acid [cytosol] ⇌ Hydrogen Ion [compartment l] + D-Glucuronic acid [compartment l]
   Genes: SLC17A5
   MetaNetX MNXR100234

655. "Transport of Iduronate, Lysososmal" (Cervix_IDOURtly)
   Hydrogen Ion [cytosol] + Iduronic acid [cytosol] ⇌ Hydrogen Ion [compartment l] + Iduronic acid [compartment l]
   Genes: SLC17A5
   MetaNetX MNXR100806

656. N-Acetylneuraminate Transport into Lysososme (Cervix_ACNAMlt)
   Hydrogen Ion [cytosol] + N-Acetylneuraminic acid [cytosol] ⇌ Hydrogen Ion [compartment l] + N-Acetylneuraminic acid [compartment l]
   Genes: SLC17A5
   MetaNetX MNXR95291

657. "Chondroitin Sulfate B Transport, Extracellular to Lysosome" (Cervix_CSPG_Btly)
   Chondroitin Sulfate B / Dermatan Sulfate (Idoa2S-GalNac4S) Proteoglycan [extracellular space] → Chondroitin Sulfate B / Dermatan Sulfate (Idoa2S-GalNac4S) Proteoglycan [compartment l]
   MetaNetX MNXR96931

658. Transport of Galactosyl Glucosyl Ceramide (Cervix_GALGLUSIDEtl)
   Galactosyl Glucosyl Ceramide [cytosol] ⇌ Galactosyl Glucosyl Ceramide [compartment l]
   MetaNetX MNXR99974

659. Galactose Efflux from Lysosome (Cervix_GALtly)
   D-Galactose [compartment l] → D-Galactose [cytosol]
   MetaNetX MNXR100025

660. "H2O Transport, Lysosomal" (Cervix_H2Otly)
   H2O [cytosol] ⇌ H2O [compartment l]
   MetaNetX MNXR98641

661. "Hyaluronan Transport, Extracellular to Lysosome" (Cervix_HAtly), EC 3.2.1.35
   Hyaluronic acid [extracellular space] → Hyaluronic acid [compartment l]
   MetaNetX MNXR100564

662. Fatty Acid Intracellular Transport (Cervix_Rtotaltl)
   R Total [cytosol] ⇌ R Total [compartment l]
   MetaNetX MNXR104110

663. Transport of Sulfatide Galactocerebroside (Cervix_SGALSIDEtl)
   Sulfatide Galactocerebroside [cytosol] ⇌ Sulfatide Galactocerebroside [compartment l]
   MetaNetX MNXR104359

664. "Sulfate Transport, Lysosomal" (Cervix_SO4tl)
   Sulfate [compartment l] ⇌ Sulfate [cytosol]
   MetaNetX MNXR104469

665. Sphingosine Intracellular Transport (Cervix_SPHINGStl)
   Sphingosine [cytosol] ⇌ Sphingosine [compartment l]
   MetaNetX MNXR104484

666. UDPacgal Intracellular Transport (Cervix_UDPACGALtl)
   Uridine diphosphate-N-acetylgalactosamine [cytosol] ⇌ Uridine diphosphate-N-acetylgalactosamine [compartment l]
   MetaNetX MNXR105046

667. UDP Intracellular Transport (Cervix_UDPtl)
   Uridine 5'-diphosphate [cytosol] ⇌ Uridine 5'-diphosphate [compartment l]
   MetaNetX MNXR105076

668. Xylose Efflux from Lysosome (Cervix_XYLtly)
   D-Xylose [compartment l] → D-Xylose [cytosol]
   MetaNetX MNXR105270

669. "Trihexosyl Ceramide Transport, Lysosomal" (Cervix_THCRMtl)
   Trihexosylceramide (d18:1/12:0) [cytosol] → Trihexosylceramide (d18:1/12:0) [compartment l]

670. N-Acetyl-Galactosamine Lysosomal Efflux (Bcells_ACGALtly)
   N-Acetylgalactosamine [compartment l] → N-Acetylgalactosamine [cytosol]
   MetaNetX MNXR95244

671. N-Acetyl-Glucosamine Lysosomal Efflux (Bcells_ACGAMtly)
   N-Acetyl-D-glucosamine [compartment l] → N-Acetyl-D-glucosamine [cytosol]
   MetaNetX MNXR95252

672. N-Acetylneuraminate Transport into Lysososme (Bcells_ACNAMlt)
   Hydrogen Ion [cytosol] + N-Acetylneuraminic acid [cytosol] ⇌ Hydrogen Ion [compartment l] + N-Acetylneuraminic acid [compartment l]
   Genes: SLC17A5
   MetaNetX MNXR95291

673. Transport of Glucuronate into Lysososme (Bcells_GLCURtly)
   Hydrogen Ion [cytosol] + D-Glucuronic acid [cytosol] ⇌ Hydrogen Ion [compartment l] + D-Glucuronic acid [compartment l]
   Genes: SLC17A5
   MetaNetX MNXR100234